Cardiolipin Biosynthesis CL(16:0/16:0/14:0/19:0cycw7) (SMP0673124)

Organism: Escherichia coli O157:H7
Category: Metabolite Pathway / Metabolic
Propagated by homology from SMP0641415

Description:
Phospholipids are membrane components in E. coli. The major phospholipids of E. coli are phosphatidylethanolamine, phosphatidylglycerol, and cardiolipin. All phospholipids contain sn-glycerol-3-phosphate esterified with fatty acids at the sn-1 and sn-2 positions. The reaction starts from a glycerone phosphate (dihydroxyacetone phosphate) produced in glycolysis. The glycerone phosphate is transformed into an sn-glycerol 3-phosphate (glycerol 3 phosphate) by NADPH-driven glycerol-3-phosphate dehydrogenase. sn-Glycerol 3-phosphate is transformed to a 1-acyl-sn-glycerol 3-phosphate (lysophosphatidic acid). This can be achieved by an sn-glycerol-3-phosphate acyltransferase that interacts either with a long-chain acyl-CoA or with an acyl-[acp]. The 1-acyl-sn-glycerol 3-phosphate is transformed into a 1,2-diacyl-sn-glycerol 3-phosphate (phosphatidic acid) through a 1-acylglycerol-3-phosphate O-acyltransferase. This compound is then converted into a CPD-diacylglycerol through a CTP phosphatidate cytididyltransferase. CPD-diacylglycerol can be transformed either into an L-1-phosphatidylserine or an L-1-phosphatidylglycerol-phosphate through a phosphatidylserine synthase or a phosphatidylglycerophosphate synthase, respectively. The L-1-phosphatidylserine transforms into L-1-phosphatidylethanolamine through a phosphatidylserine decarboxylase. On the other hand, L-1-phosphatidylglycerol-phosphate gets transformed into an L-1-phosphatidyl-glycerol through a phosphatidylglycerophosphatase. These 2 products combine to produce a cardiolipin and an ethanolamine. The L-1 phosphatidyl-glycerol can also interact with cardiolipin synthase resulting in a glycerol and a cardiolipin.

References:
PMID 8041620, PMID 9278503, PMID 16738553, PMID 10074094, PMID 6251087, PMID 6997313, PMID 1557036, PMID 2995358, PMID 2002065, PMID 9205837, PMID 3042771, PMID 7610040, PMID 2846511, PMID 8940025, PMID 9097039, PMID 2846510, PMID 8905232